# Cardiolipin Biosynthesis CL(18:4(6Z,9Z,12Z,15Z)/18:2(9Z,12Z)/18:0/18:0) (SMP0219871)

Organism: Homo sapiens
Category: Metabolite Pathway / Metabolic

## Description
Cardiolipin (CL) is an important component of the inner mitochondrial membrane where it constitutes about 20% of the total lipid composition. It is essential for the optimal function of numerous enzymes that are involved in mitochondrial energy metabolism (Wikipedia). Cardiolipin biosynthesis occurs mainly in the mitochondria, but there also exists an alternative synthesis route for CDP-diacylglycerol that takes place in the endoplasmic reticulum. This second route may supplement this pathway. All membrane-localized enzymes are coloured dark green in the image. First, dihydroxyacetone phosphate (or glycerone phosphate) from glycolysis is used by the cytosolic enzyme glycerol-3-phosphate dehydrogenase [NAD(+)] to synthesize sn-glycerol 3-phosphate. Second, the mitochondrial outer membrane enzyme glycerol-3-phosphate acyltransferase esterifies an acyl-group to the sn-1 position of sn-glycerol 3-phosphate to form 1-acyl-sn-glycerol 3-phosphate (lysophosphatidic acid or LPA). Third, the enzyme 1-acyl-sn-glycerol-3-phosphate acyltransferase converts LPA into phosphatidic acid (PA or 1,2-diacyl-sn-glycerol 3-phosphate) by esterifying an acyl-group to the sn-2 position of the glycerol backbone. PA is then transferred to the inner mitochondrial membrane to continue cardiolipin synthesis. Fourth, magnesium-dependent phosphatidate cytidylyltransferase catalyzes the conversion of PA into CDP-diacylglycerol. Fifth, CDP-diacylglycerol--glycerol-3-phosphate 3-phosphatidyltransferase synthesizes phosphatidylglycerophosphate (PGP). Sixth, phosphatidylglycerophosphatase and protein-tyrosine phosphatase dephosphorylates PGP to form phosphatidylglycerol (PG). Last, cardiolipin synthase catalyzes the synthesis of cardiolipin by transferring a phosphatidyl group from a second CDP-diacylglycerol to PG. It requires a divalent metal cation cofactor.

## Reactions among these elements
1. Dihydroxyacetone phosphate + NADH => Glycerol 3-phosphate + NAD; enzyme: Glycerol-3-phosphate dehydrogenase [NAD(+)], cytoplasmic (GPD1)
2. Stearidonoyl-CoA + Glycerol 3-phosphate => Coenzyme A + LysoPA(18:4(6Z,9Z,12Z,15Z)/0:0); enzyme: Glycerol-3-phosphate acyltransferase (GPAM)

## Proteins
Glycerol-3-phosphate dehydrogenase [NAD(+)], cytoplasmic (GPD1, P21695); 1-Acyl-sn-glycerol-3-phosphate acyltransferase epsilon (AGPAT5, Q9NUQ2); Phosphatidate cytidylyltransferase 2 (CDS2, O95674); CDP-diacylglycerol--glycerol-3-phosphate 3-phosphatidyltransferase, mitochondrial (PGS1, Q32NB8); Phosphatidylglycerophosphatase and protein-tyrosine phosphatase 1 (PTPMT1, Q8WUK0); Cardiolipin synthase (CRLS1, Q9UJA2); Glycerol-3-phosphate acyltransferase

## Genes in the diagram
GPAM

## Metabolites
CDP-DG(18:0/18:0); Coenzyme A; Cytidine monophosphate; Cytidine triphosphate; Dihydroxyacetone phosphate; Glycerol 3-phosphate; Hydrogen Ion; Linoleoyl-CoA; LysoPA(18:4(6Z,9Z,12Z,15Z)/0:0); NAD; NADH; PA(18:4(6Z,9Z,12Z,15Z)/18:2(9Z,12Z)); PG(16:0/16:0); Phosphate; Pyrophosphate; Stearidonoyl-CoA; Water

## References
PMID 16678169, PMID 21173190, PMID 22409430, PMID 18238778, PMID 24549054, PMID 7772607, PMID 14702039, PMID 17974005